"Arginine and Proline Metabolism" in an organism or community that the file does not name
Subsystem of iPfu, Genome-scale metabolic model of Pyrococcus furiosus Strain DSM 3638 (zhanglab/GEM-iPfu), a genome-scale metabolic model of an organism or community that the file does not name. It holds 3 reactions and 3 genes.

1. Ornithine carbamoyltransferase (OrnCT) (R01398), EC 2.1.3.3
   L-Ornithine (Orn) + Carbamoyl phosphate (Cbp) <-> Phosphate + L-Citrulline (Clt)  (cytosol)
   Genes: PF0594
   Evidence: PMID 18702616

2. L-Arginine:tRNA(Arg) ligase (AMP-forming) (R03646), EC 6.1.1.19
   ATP + L-Arginine (Arg-L) + tRNA(Arg) <-> Diphosphate + AMP + L-Arginyl-tRNA(Arg)  (cytosol)
   Genes: PF1380

3. L-proline:tRNA(Pro) ligase (AMP-forming) (R03661), EC 6.1.1.15
   ATP + L-Proline (Pro-L) + tRNA(Pro) <-> Diphosphate + AMP + L-Prolyl-tRNA(Pro)  (cytosol)
   Genes: PF1293

Genes: PF0594, PF1380, PF1293